A KEGG organism pathway
Organism: Corynebacterium uterequi (Prokaryotes > Bacteria > Actinomycetota > Corynebacterium)
The steps and any description are KEGG's general ones. This genome's genes are matched to them by orthology.

Reaction sequence 1
Step 1: D-Fructose 6-phosphate => D-Glucosamine 6-phosphate. L-Glutamine + D-Fructose 6-phosphate <=> L-Glutamate + D-Glucosamine 6-phosphate (R00768, EC 2.6.1.16). Catalysed by glutamine---fructose-6-phosphate transaminase (isomerizing): glmS (CUTER_02080).
Step 2: D-Glucosamine 6-phosphate => alpha-D-Glucosamine 1-phosphate. alpha-D-Glucosamine 1-phosphate <=> D-Glucosamine 6-phosphate (R02060, EC 5.4.2.10). Catalysed by phosphoglucosamine mutase: glmM (CUTER_02055).
Step 3: alpha-D-Glucosamine 1-phosphate => N-Acetyl-alpha-D-glucosamine 1-phosphate. Acetyl-CoA + alpha-D-Glucosamine 1-phosphate <=> CoA + N-Acetyl-alpha-D-glucosamine 1-phosphate (R05332, EC 2.3.1.157). Catalysed by bifunctional UDP-N-acetylglucosamine pyrophosphorylase / glucosamine-1-phosphate N-acetyltransferase: glmU (CUTER_03725).
Step 4: N-Acetyl-alpha-D-glucosamine 1-phosphate => UDP-N-acetyl-alpha-D-glucosamine. UTP + N-Acetyl-alpha-D-glucosamine 1-phosphate <=> Diphosphate + UDP-N-acetyl-alpha-D-glucosamine (R00416, EC 2.7.7.23). Catalysed by bifunctional UDP-N-acetylglucosamine pyrophosphorylase / glucosamine-1-phosphate N-acetyltransferase: glmU.
Step 5: UDP-N-acetyl-alpha-D-glucosamine => UDP-N-acetyl-3-(1-carboxyvinyl)-D-glucosamine. Phosphoenolpyruvate + UDP-N-acetyl-alpha-D-glucosamine <=> UDP-N-acetyl-3-(1-carboxyvinyl)-D-glucosamine + Orthophosphate (R00660, EC 2.5.1.7). Catalysed by UDP-N-acetylglucosamine 1-carboxyvinyltransferase: murA (CUTER_09105).
Step 6: UDP-N-acetyl-3-(1-carboxyvinyl)-D-glucosamine => UDP-N-acetylmuramate. UDP-N-acetylmuramate + NAD+ <=> UDP-N-acetyl-3-(1-carboxyvinyl)-D-glucosamine + NADH + H+ (R03191, EC 1.3.1.98). Catalysed by UDP-N-acetylmuramate dehydrogenase: murB2 (CUTER_01160). Alternatively: UDP-N-acetylmuramate + NADP+ <=> UDP-N-acetyl-3-(1-carboxyvinyl)-D-glucosamine + NADPH + H+ (R03192, EC 1.3.1.98). Catalysed by UDP-N-acetylmuramate dehydrogenase: murB2.

Reaction sequence 2
Step 1: alpha-D-Glucose => alpha-D-Glucose 6-phosphate. ATP + alpha-D-Glucose <=> ADP + alpha-D-Glucose 6-phosphate (R01786, EC 2.7.1.2). Catalysed by glucokinase: glk (CUTER_07495), CUTER_09390. Alternatively: Polyphosphate + alpha-D-Glucose <=> Polyphosphate + alpha-D-Glucose 6-phosphate (R02189, EC 2.7.1.63). Catalysed by polyphosphate glucokinase: ppgK (CUTER_06375).
Step 2: alpha-D-Glucose 6-phosphate => D-Glucose 1-phosphate. D-Glucose 1-phosphate <=> alpha-D-Glucose 6-phosphate (R00959, EC 5.4.2.2). Catalysed by phosphoglucomutase: pgm (CUTER_09030).
Step 3: D-Glucose 1-phosphate => UDP-glucose. UTP + D-Glucose 1-phosphate <=> Diphosphate + UDP-glucose (R00289, EC 2.7.7.9). Catalysed by UTP--glucose-1-phosphate uridylyltransferase: gtaB (CUTER_03475).

Reaction sequence 3
Step 1: D-Glucose 1-phosphate => dTDP-glucose. dTTP + D-Glucose 1-phosphate <=> Diphosphate + dTDP-glucose (R02328, EC 2.7.7.24). Catalysed by glucose-1-phosphate thymidylyltransferase: rmlA (CUTER_01070).
Step 2: dTDP-glucose => dTDP-4-oxo-6-deoxy-D-glucose. dTDP-glucose <=> dTDP-4-oxo-6-deoxy-D-glucose + H2O (R06513, EC 4.2.1.46). Catalysed by dTDP-glucose 4,6-dehydratase: rmlB (CUTER_01080).
Step 3: dTDP-4-oxo-6-deoxy-D-glucose <=> dTDP-4-dehydro-beta-L-rhamnose (R06514, EC 5.1.3.13). Catalysed by dTDP-4-dehydrorhamnose 3,5-epimerase/reductase: CUTER_01075.
Step 4: dTDP-4-dehydro-beta-L-rhamnose => dTDP-L-rhamnose. dTDP-L-rhamnose + NADP+ <=> dTDP-4-dehydro-beta-L-rhamnose + NADPH + H+ (R02777, EC 1.1.1.133). Catalysed by dTDP-4-dehydrorhamnose 3,5-epimerase/reductase: CUTER_01075.

Reaction sequence 4
Step 1: D-Fructose 6-phosphate <=> D-Mannose 6-phosphate. D-Mannose 6-phosphate <=> D-Fructose 6-phosphate (R00772, EC 5.3.1.8). Catalysed by mannose-6-phosphate isomerase: manA (CUTER_02525).
Step 2: D-Mannose 6-phosphate <=> D-Mannose 1-phosphate (R01818, EC 5.4.2.8). Catalysed by phosphomannomutase: CUTER_02515, CUTER_06945.
Step 3: D-Mannose 1-phosphate => GDP-mannose. GTP + D-Mannose 1-phosphate <=> Diphosphate + GDP-mannose (R00885, EC 2.7.7.13). Catalysed by mannose-1-phosphate guanylyltransferase: CUTER_02495.

Reaction sequence 5
Step 1: alpha-D-Galactose => alpha-D-Galactose 1-phosphate. ATP + alpha-D-Galactose <=> ADP + alpha-D-Galactose 1-phosphate (R01092, EC 2.7.1.6). Catalysed by galactokinase: CUTER_07430, CUTER_07765.
Step 2: alpha-D-Galactose 1-phosphate => UDP-alpha-D-galactose. UDP-glucose + alpha-D-Galactose 1-phosphate <=> D-Glucose 1-phosphate + UDP-alpha-D-galactose (R00955, EC 2.7.7.12). Catalysed by UDPglucose--hexose-1-phosphate uridylyltransferase: CUTER_07435.

Reaction sequence 6
Step 1: UDP-glucose <=> UDP-alpha-D-galactose (R00291, EC 5.1.3.2). Catalysed by UDP-glucose 4-epimerase: galE (CUTER_06430).
Step 2: UDP-alpha-D-galactose <=> UDP-alpha-D-galactofuranose (R00505, EC 5.4.99.9). Catalysed by UDP-galactopyranose mutase: glf (CUTER_10455).

Further reactions
UDP-N-acetyl-2-amino-2-deoxy-D-glucuronate => UDP-2-acetamido-2-deoxy-alpha-D-ribo-hex-3-uluronate. UDP-N-acetyl-2-amino-2-deoxy-D-glucuronate + NAD+ <=> UDP-2-acetamido-2-deoxy-alpha-D-ribo-hex-3-uluronate + NADH + H+ (R10140, EC 1.1.1.335). Catalysed by UDP-N-acetyl-2-amino-2-deoxyglucuronate dehydrogenase: CUTER_00580.
UDP-glucose => UDP-glucuronate. UDP-glucose + H2O + 2 NAD+ <=> UDP-glucuronate + 2 NADH + 2 H+ (R00286, EC 1.1.1.22). Catalysed by UDPglucose 6-dehydrogenase: rkpK (CUTER_10135).
D-Glucose 1-phosphate => ADP-glucose. ATP + D-Glucose 1-phosphate <=> Diphosphate + ADP-glucose (R00948, EC 2.7.7.27). Catalysed by glucose-1-phosphate adenylyltransferase: glgC (CUTER_04135).
alpha-D-Glucose 6-phosphate <=> D-Fructose 6-phosphate (R13199, EC 5.3.1.9). Catalysed by glucose-6-phosphate isomerase: pgi (CUTER_03350).
UDP-glucose => UDP-6-sulfoquinovose. UDP-glucose + Sulfite <=> UDP-6-sulfoquinovose + H2O (R05775, EC 3.13.1.1). Catalysed by UDP-sulfoquinovose synthase: sqdB (CUTER_03625).
UDP-L-arabinose <=> UDP-L-arabinofuranose (R09009, EC 5.4.99.9). Catalysed by UDP-galactopyranose mutase: glf.

The pathway described above: Biosynthesis of nucleotide sugars - Corynebacterium uterequi
KEGG pathway cut01250
Class: Pathway map

Modules complete in this genome
UDP-Glc biosynthesis, Glc => UDP-Glc (M00549)
UDP-Gal biosynthesis, Gal => UDP-Gal (M00554)
dTDP-L-Rha biosynthesis, Glc-1P => dTDP-L-Rha (M00793)
UDP-GlcNAc biosynthesis, prokaryotes, Fru-6P => UDP-GlcNAc (M00909)
UDP-MurNAc biosynthesis, Fru-6P => UDP-MurNAc (M00995)
UDP-Galf biosynthesis, UDP-Glc => UDP-Galf (M01004)
GDP-Man biosynthesis, Fru-6P => GDP-Man (M01000)
